Methane metabolism - Candidatus Bathyarchaeota archaeon BA1
KEGG pathway barc00680
Organism: Candidatus Bathyarchaeota archaeon BA1 (Prokaryotes > Archaea > Bathyarchaeota > unclassified Bathyarchaeota)
Genes are placed on KEGG's reference pathway by orthology. The organism may not use every step.
Class: Metabolism > Energy metabolism

Methane is metabolized principally by methanotrophs and methanogens in the global carbon cycle. Methanotrophs consume methane as the only source of carbon, while methanogens produce methane as a metabolic byproduct. Methylotrophs, which are microorganisms that can obtain energy for growth by oxidizing one-carbon compounds, such as methanol and methane, are situated between methanotrophs and methanogens. Methanogens can obtain energy for growth by converting a limited number of substrates to methane under anaerobic conditions. Three types of methanogenic pathways are known: CO2 to methane, methanol to methane, and acetate to methane. Methanogens use 2-mercaptoethanesulfonate (CoM; coenzyme M) as the terminal methyl carrier in methanogenesis and have four enzymes for CoM biosynthesis. Coenzyme B-Coenzyme M heterodisulfide reductase (Hdr), requiring for the final reaction steps of methanogenic pathway, is divided into two types: cytoplasmic HdrABC in most methanogens and membrane-bound HdrED in Methanosarcina species. In methanotrophs and methyltrophs methane is oxidized to form formaldehyde, which is at the diverging point for further oxidation to CO2 for energy source and assimilation for biosynthesis. There are three pathways that convert formaldehyde to C2 or C3 compounds: serine pathway, ribulose monophosphate pathway, and xylulose monophosphate pathway. The first two pathways are found in prokaryotes and the third is found in yeast. As a special case of methylotrophs, various amines can be used as carbon sources in trimethylamine metabolism.

[Acetyl-CoA pathway, CO2 => acetyl-CoA (module M00422, complete in this genome)]
(1) CO2 <=> CO. CO + H2O + 2 Oxidized ferredoxin <=> CO2 + 2 Reduced ferredoxin + 2 H+ (R07157, EC 1.2.7.4). Catalysed by anaerobic carbon-monoxide dehydrogenase, CODH/ACS complex subunit alpha: cdhA2 (AOA65_0464); anaerobic carbon-monoxide dehydrogenase, CODH/ACS complex subunit epsilon: cdhB (AOA65_0453); anaerobic carbon-monoxide dehydrogenase iron sulfur subunit: AOA65_1877, hmeA_1 (AOA65_0065), hmeA_2 (AOA65_0447); anaerobic carbon-monoxide dehydrogenase catalytic subunit: cdhA (AOA65_1716).
(2) CO => Acetyl-CoA. Acetyl-CoA + 5,6,7,8-Tetrahydromethanopterin <=> CoA + 5-Methyl-5,6,7,8-tetrahydromethanopterin + CO (R09096). Catalysed by acetyl-CoA decarbonylase/synthase, CODH/ACS complex subunit beta: cdhC2 (AOA65_0452); acetyl-CoA decarbonylase/synthase, CODH/ACS complex subunit delta: cdhD (AOA65_0451); acetyl-CoA decarbonylase/synthase, CODH/ACS complex subunit gamma: cdhE1 (AOA65_0450). Alternatively: Acetyl-CoA + Tetrahydrosarcinapterin <=> CoA + 5-Methyl-H4SPT + CO (R10219). Catalysed by acetyl-CoA decarbonylase/synthase, CODH/ACS complex subunit beta: cdhC2; acetyl-CoA decarbonylase/synthase, CODH/ACS complex subunit delta: cdhD; acetyl-CoA decarbonylase/synthase, CODH/ACS complex subunit gamma: cdhE1.

[Methanogenesis, CO2 => methane (module M00567, partly present)]
(1) CO2 => Formylmethanofuran. Formylmethanofuran + 2 Oxidized ferredoxin + H2O <=> Methanofuran + 2 Reduced ferredoxin + CO2 + 2 H+ (R03015, EC 1.2.7.12). Catalysed by formylmethanofuran dehydrogenase subunit A: AOA65_2056; formylmethanofuran dehydrogenase subunit B: fdhA (AOA65_2057); formylmethanofuran dehydrogenase subunit C: fwdC (AOA65_2055); formylmethanofuran dehydrogenase subunit D: fmdC (AOA65_2058); 4Fe-4S ferredoxin: mvhB_1 (AOA65_1971).
(2) Formylmethanofuran => 5-Formyl-5,6,7,8-tetrahydromethanopterin. Formylmethanofuran + 5,6,7,8-Tetrahydromethanopterin <=> Methanofuran + 5-Formyl-5,6,7,8-tetrahydromethanopterin (R03390, EC 2.3.1.101). Catalysed by formylmethanofuran--tetrahydromethanopterin N-formyltransferase: ftr_1 (AOA65_1220), ftr_2 (AOA65_2064).
(3) 5-Formyl-5,6,7,8-tetrahydromethanopterin <=> 5,10-Methenyltetrahydromethanopterin. 5,10-Methenyltetrahydromethanopterin + H2O <=> 5-Formyl-5,6,7,8-tetrahydromethanopterin + H+ (R03464, EC 3.5.4.27). Catalysed by methenyltetrahydromethanopterin cyclohydrolase: mch (AOA65_2050).
(4) 5,10-Methenyltetrahydromethanopterin => 5,10-Methylenetetrahydromethanopterin. Reaction R04456 or R04455. No gene is listed for this step.
(5) 5,10-Methylenetetrahydromethanopterin => 5-Methyl-5,6,7,8-tetrahydromethanopterin. 5,10-Methylenetetrahydromethanopterin + Reduced coenzyme F420 <=> 5-Methyl-5,6,7,8-tetrahydromethanopterin + Coenzyme F420 (R04464, EC 1.5.98.2). Catalysed by 5,10-methylenetetrahydromethanopterin reductase: mer_2 (AOA65_0782).
(6) 5-Methyl-5,6,7,8-tetrahydromethanopterin + Coenzyme M <=> 2-(Methylthio)ethanesulfonate. 5-Methyl-5,6,7,8-tetrahydromethanopterin + Coenzyme M + 2 Sodium cation(side 1) <=> 5,6,7,8-Tetrahydromethanopterin + 2-(Methylthio)ethanesulfonate + 2 Sodium cation(side 2) (R04347, EC 7.2.1.4). Catalysed by tetrahydromethanopterin S-methyltransferase subunit H: mtrH_2 (AOA65_1010), mtrH_3 (AOA65_2047).
(7) 2-(Methylthio)ethanesulfonate + Coenzyme B => Methane + Coenzyme M 7-mercaptoheptanoylthreonine-phosphate heterodisulfide. Coenzyme B + 2-(Methylthio)ethanesulfonate <=> Coenzyme M 7-mercaptoheptanoylthreonine-phosphate heterodisulfide + Methane (R04541, EC 2.8.4.1). Catalysed by methyl-coenzyme M reductase alpha subunit: mcrA (AOA65_0408); methyl-coenzyme M reductase beta subunit: mrtB (AOA65_0406); methyl-coenzyme M reductase gamma subunit: mcrG (AOA65_0407).
(8) Coenzyme M 7-mercaptoheptanoylthreonine-phosphate heterodisulfide => Coenzyme B + Coenzyme M. Coenzyme B + Coenzyme M + 2 Oxidized ferredoxin <=> Coenzyme M 7-mercaptoheptanoylthreonine-phosphate heterodisulfide + 2 Reduced ferredoxin + 2 H+ (R11931, EC 1.8.7.3). Catalysed by heterodisulfide reductase subunit A2: hdrA_1 (AOA65_1112), hdrA_3 (AOA65_1402), hdlA_2 (AOA65_1719), hdrA_4 (AOA65_1995), sudA_4 (AOA65_1720); heterodisulfide reductase subunit B2: hdrB_2 (AOA65_1401), hdrB_3 (AOA65_1887), hdrB_4 (AOA65_1993); heterodisulfide reductase subunit C2: hdrC_4 (AOA65_1994), hdrC_1 (AOA65_0030), hdrC_2 (AOA65_1400), hdrC_3 (AOA65_1888). Alternatively: Coenzyme M 7-mercaptoheptanoylthreonine-phosphate heterodisulfide + Dihydromethanophenazine <=> Coenzyme B + Coenzyme M + Methanophenazine (R04540, EC 1.8.98.1). Catalysed by heterodisulfide reductase subunit D: hdrD_2 (AOA65_0539), hdrD_3 (AOA65_0555), hdrD_5 (AOA65_2237), hdrD_4 (AOA65_1721). Alternatively: Coenzyme B + Coenzyme M + 2 Coenzyme F420 + 2 Reduced ferredoxin + 2 H+ <=> Coenzyme M 7-mercaptoheptanoylthreonine-phosphate heterodisulfide + 2 Reduced coenzyme F420 + 2 Oxidized ferredoxin (R11928, EC 1.8.98.4). Catalysed by heterodisulfide reductase subunit A2: hdrA_1, hdrA_3, hdlA_2, hdrA_4, sudA_4; heterodisulfide reductase subunit B2: hdrB_2, hdrB_3, hdrB_4; heterodisulfide reductase subunit C2: hdrC_4, hdrC_1, hdrC_2, hdrC_3. Alternatively: Coenzyme B + Coenzyme M + 2 Reduced ferredoxin + 2 H+ <=> Coenzyme M 7-mercaptoheptanoylthreonine-phosphate heterodisulfide + 2 Oxidized ferredoxin + 2 Hydrogen (R11943, EC 1.8.98.5). Catalysed by heterodisulfide reductase subunit A2: hdrA_1, hdrA_3, hdlA_2, hdrA_4, sudA_4; heterodisulfide reductase subunit B2: hdrB_2, hdrB_3, hdrB_4; heterodisulfide reductase subunit C2: hdrC_4, hdrC_1, hdrC_2, hdrC_3; F420-non-reducing hydrogenase large subunit: mvhA (AOA65_1885), AOA65_1722; F420-non-reducing hydrogenase iron-sulfur subunit: mvhD_1 (AOA65_1715), vhcD (AOA65_1889), mvhD_2 (AOA65_1718); F420-non-reducing hydrogenase small subunit: mvhG (AOA65_1886), AOA65_1723. Alternatively: Coenzyme B + Coenzyme M + 2 Reduced ferredoxin + 2 CO2 + 2 H+ <=> Coenzyme M 7-mercaptoheptanoylthreonine-phosphate heterodisulfide + 2 Oxidized ferredoxin + 2 Formate (R11944, EC 1.8.98.6). Catalysed by heterodisulfide reductase subunit A2: hdrA_1, hdrA_3, hdlA_2, hdrA_4, sudA_4; heterodisulfide reductase subunit B2: hdrB_2, hdrB_3, hdrB_4; heterodisulfide reductase subunit C2: hdrC_4, hdrC_1, hdrC_2, hdrC_3; F420-non-reducing hydrogenase iron-sulfur subunit: mvhD_1, vhcD, mvhD_2.

[Methanogenesis, methylamine/dimethylamine/trimethylamine => methane (module M00563, partly present)]
(1) Methylamine => 2-(Methylthio)ethanesulfonate. Reaction R09998. No gene is listed for this step.
(2) New starting compound: Dimethylamine => 2-(Methylthio)ethanesulfonate. Dimethylamine + Coenzyme M <=> 2-(Methylthio)ethanesulfonate + Methylamine (R09999, EC 2.1.1.247, 2.1.1.249). Catalysed by dimethylamine corrinoid protein: mtbC_4 (AOA65_1009), mtbC_5 (AOA65_2210).
(3) New starting compound: Trimethylamine => 2-(Methylthio)ethanesulfonate. Trimethylamine + Coenzyme M <=> 2-(Methylthio)ethanesulfonate + Dimethylamine (R09124, EC 2.1.1.247, 2.1.1.250). Catalysed by trimethylamine corrinoid protein: mttC_2 (AOA65_2049).
(4) 2-(Methylthio)ethanesulfonate + Coenzyme B => Methane + Coenzyme M 7-mercaptoheptanoylthreonine-phosphate heterodisulfide. Reaction R04541 (mcrA, mrtB, mcrG), as in step 7 of module M00567.
(5) Coenzyme M 7-mercaptoheptanoylthreonine-phosphate heterodisulfide => Coenzyme B. Reaction R11931 (hdrA_1, hdrA_3, hdlA_2, hdrA_4, sudA_4, hdrB_2, hdrB_3, hdrB_4, hdrC_4, hdrC_1, hdrC_2, hdrC_3), as in step 8 of module M00567. Alternatively: Reaction R04540 (hdrD_2, hdrD_3, hdrD_5, hdrD_4), as in step 8 of module M00567. Alternatively: Reaction R11928 (hdrA_1, hdrA_3, hdlA_2, hdrA_4, sudA_4, hdrB_2, hdrB_3, hdrB_4, hdrC_4, hdrC_1, hdrC_2, hdrC_3), as in step 8 of module M00567. Alternatively: Reaction R11943 (hdrA_1, hdrA_3, hdlA_2, hdrA_4, sudA_4, hdrB_2, hdrB_3, hdrB_4, hdrC_4, hdrC_1, hdrC_2, hdrC_3, mvhA, AOA65_1722, mvhD_1, vhcD, mvhD_2, mvhG, AOA65_1723), as in step 8 of module M00567. Alternatively: Reaction R11944 (hdrA_1, hdrA_3, hdlA_2, hdrA_4, sudA_4, hdrB_2, hdrB_3, hdrB_4, hdrC_4, hdrC_1, hdrC_2, hdrC_3, mvhD_1, vhcD, mvhD_2), as in step 8 of module M00567.

[Serine biosynthesis, glycerate-3P => serine (module M00020, partly present)]
(1) 3-Phospho-D-glycerate => 3-Phosphonooxypyruvate. 3-Phospho-D-glycerate + NAD+ <=> 3-Phosphonooxypyruvate + NADH + H+ (R01513, EC 1.1.1.95). Catalysed by D-3-phosphoglycerate dehydrogenase / 2-oxoglutarate reductase: gyaR_1 (AOA65_0865).
(2) 3-Phosphonooxypyruvate => O-Phospho-L-serine. Reaction R04173. No gene is listed for this step.
(3) O-Phospho-L-serine => L-Serine. O-Phospho-L-serine + H2O <=> L-Serine + Orthophosphate (R00582, EC 3.1.3.3). Catalysed by phosphoserine phosphatase: AOA65_2239.

[Further reactions]
  Glycine => L-Serine. 5,10-Methylenetetrahydrofolate + Glycine + H2O <=> Tetrahydrofolate + L-Serine (R00945, EC 2.1.2.1). Catalysed by glycine hydroxymethyltransferase: glyA_4 (AOA65_2376), glyA_3 (AOA65_1026).
  2-Phospho-D-glycerate <=> Phosphoenolpyruvate. 2-Phospho-D-glycerate <=> Phosphoenolpyruvate + H2O (R00658, EC 4.2.1.11). Catalysed by enolase 1/2/3: eno (AOA65_2108).
  Oxaloacetate => (S)-Malate. (S)-Malate + NAD+ <=> Oxaloacetate + NADH + H+ (R00342, EC 1.1.1.37). Catalysed by malate dehydrogenase: mdh (AOA65_1218).
  Coenzyme F420-0 => Coenzyme F420-1. Coenzyme F420-0 + GTP + L-Glutamate <=> Coenzyme F420-1 + GDP + Orthophosphate (R09399, EC 6.3.2.31). Catalysed by coenzyme F420-0:L-glutamate ligase / coenzyme F420-1:gamma-L-glutamate ligase: cofE (AOA65_2004).
  Coenzyme F420-1 => Coenzyme F420. Coenzyme F420-1 + GTP + L-Glutamate <=> Coenzyme F420 + GDP + Orthophosphate (R09400, EC 6.3.2.34). Catalysed by coenzyme F420-0:L-glutamate ligase / coenzyme F420-1:gamma-L-glutamate ligase: cofE.
  (2R)-O-Phospho-3-sulfolactate => (2R)-3-Sulfolactate. (2R)-O-Phospho-3-sulfolactate + H2O <=> (2R)-3-Sulfolactate + Orthophosphate (R05789, EC 3.1.3.71). Catalysed by 2-phosphosulfolactate phosphatase: comB (AOA65_0816).
  (2R)-3-Sulfolactate => 3-Sulfopyruvate. (2R)-3-Sulfolactate + NAD+ <=> 3-Sulfopyruvate + NADH + H+ (R07136, EC 1.1.1.37). Catalysed by malate dehydrogenase: mdh.
  Glycerone phosphate <=> D-Fructose 1,6-bisphosphate. D-Fructose 1,6-bisphosphate <=> Glycerone phosphate + D-Glyceraldehyde 3-phosphate (R01068, EC 4.1.2.13). Catalysed by fructose 1,6-bisphosphate aldolase/phosphatase: AOA65_0171.
  D-Fructose 1,6-bisphosphate => D-Fructose 6-phosphate. D-Fructose 1,6-bisphosphate + H2O <=> D-Fructose 6-phosphate + Orthophosphate (R00762, EC 3.1.3.11). Catalysed by fructose 1,6-bisphosphate aldolase/phosphatase: AOA65_0171.
  D-Ribulose 5-phosphate + Formaldehyde <=> D-arabino-Hex-3-ulose 6-phosphate (R05338, EC 4.1.2.43). Catalysed by bifunctional enzyme Fae/Hps: faeB-hpsB (AOA65_1083).
  D-arabino-Hex-3-ulose 6-phosphate <=> D-Fructose 6-phosphate (R05339, EC 5.3.1.27). Catalysed by 6-phospho-3-hexuloisomerase: phi (AOA65_1432).
  L-Serine => 5,10-Methylenetetrahydromethanopterin. L-Serine + 5,6,7,8-Tetrahydromethanopterin <=> 5,10-Methylenetetrahydromethanopterin + Glycine + H2O (R09099, EC 2.1.2.1). Catalysed by glycine hydroxymethyltransferase: glyA_4, glyA_3.
  5,10-Methylenetetrahydromethanopterin => 5,10-Methenyltetrahydromethanopterin. 5,10-Methylenetetrahydromethanopterin + NADP+ <=> 5,10-Methenyltetrahydromethanopterin + NADPH (R08059, EC 1.5.1.-). Catalysed by methylene-tetrahydromethanopterin dehydrogenase: AOA65_2063.
  2-Phospho-D-glycerate <=> 3-Phospho-D-glycerate (R01518, EC 5.4.2.12). Catalysed by 2,3-bisphosphoglycerate-independent phosphoglycerate mutase: apgM (AOA65_1069).
  Formylmethanofuran => Formate. Formylmethanofuran + H2O <=> Formate + Methanofuran (R08060, EC 1.2.7.12). Catalysed by formylmethanofuran dehydrogenase subunit A: AOA65_2056; formylmethanofuran dehydrogenase subunit B: fdhA; formylmethanofuran dehydrogenase subunit C: fwdC; formylmethanofuran dehydrogenase subunit D: fmdC; 4Fe-4S ferredoxin: mvhB_1.
  Links Coenzyme M + 5-Methyl-H4SPT and 2-(Methylthio)ethanesulfonate + Tetrahydrosarcinapterin. 5-Methyl-H4SPT + Coenzyme M + 2 Sodium cation(side 1) <=> Tetrahydrosarcinapterin + 2-(Methylthio)ethanesulfonate + 2 Sodium cation(side 2) (R12291, EC 7.2.1.4). Catalysed by tetrahydromethanopterin S-methyltransferase subunit H: mtrH_2, mtrH_3.
  Acetyl-CoA => Pyruvate. 2 Reduced ferredoxin + Acetyl-CoA + CO2 + 2 H+ <=> 2 Oxidized ferredoxin + Pyruvate + CoA (R01196, EC 1.2.7.1). Catalysed by pyruvate ferredoxin oxidoreductase alpha subunit: porA (AOA65_1937), vorA_3 (AOA65_2217); pyruvate ferredoxin oxidoreductase beta subunit: porB_1 (AOA65_1938), porB_2 (AOA65_2216); pyruvate ferredoxin oxidoreductase delta subunit: porD (AOA65_1936); pyruvate ferredoxin oxidoreductase gamma subunit: porG_1 (AOA65_1935), porG_2 (AOA65_2218).
  Pyruvate => Phosphoenolpyruvate. ATP + Pyruvate + H2O <=> AMP + Phosphoenolpyruvate + Orthophosphate (R00199, EC 2.7.9.2). Catalysed by pyruvate, water dikinase: ppsA (AOA65_2290).
  Coenzyme F420 => Reduced coenzyme F420. Coenzyme F420 + Hydrogen <=> Reduced coenzyme F420 (R03025, EC 1.12.98.1). Catalysed by coenzyme F420 hydrogenase subunit beta: frhB (AOA65_2033).
  5,6,7,8-Tetrahydromethanopterin + Formaldehyde => 5,10-Methylenetetrahydromethanopterin. 5,6,7,8-Tetrahydromethanopterin + Formaldehyde <=> 5,10-Methylenetetrahydromethanopterin + H2O (R08058, EC 4.2.1.147). Catalysed by bifunctional enzyme Fae/Hps: faeB-hpsB.

[Other genes on the map]
  AOA65_0403: putative ABC transporter ATP-binding protein [K00400]

[Compounds on the reference map, across all species]
CO2; Pyruvate; Acetyl-CoA; Acetate; Oxaloacetate; Glycine; Glyoxylate; Formate; L-Serine; Formaldehyde; Phosphoenolpyruvate; L-Tyrosine; D-Fructose 6-phosphate; Tetrahydrofolate; Glycerone phosphate; D-Glyceraldehyde 3-phosphate; Methanol; 5,10-Methylenetetrahydrofolate; (S)-Malate; Hydroxypyruvate; Glycerone; 3-Phospho-D-glycerate; D-Ribulose 5-phosphate; Methylamine; Acetyl phosphate; D-Xylulose 5-phosphate; CO; D-Glycerate; 2-Oxoadipate; D-Fructose 1,6-bisphosphate; Tyramine; Dimethylamine; Trimethylamine; Sulfoacetaldehyde; 2-Phospho-D-glycerate; Methanofuran; Coenzyme F420; Formylmethanofuran; O-Phospho-L-serine; S-Formylglutathione; N-Methyl-L-glutamate; Reduced coenzyme F420; Trimethylamine N-oxide; 5,6,7,8-Tetrahydromethanopterin; 5-Formyl-5,6,7,8-tetrahydromethanopterin; Methane; 3-Phosphonooxypyruvate; Coenzyme M; 2-(Methylthio)ethanesulfonate; 5,10-Methenyltetrahydromethanopterin; L-Malyl-CoA; 5,10-Methylenetetrahydromethanopterin; 5-Methyl-5,6,7,8-tetrahydromethanopterin; Coenzyme B; 5-Amino-6-(1-D-ribitylamino)uracil; Coenzyme M 7-mercaptoheptanoylthreonine-phosphate heterodisulfide; 3-Sulfopyruvate; D-arabino-Hex-3-ulose 6-phosphate; (2R)-O-Phospho-3-sulfolactate; (2R)-3-Sulfolactate; S-(Hydroxymethyl)glutathione; (R)-(Homo)2-citrate; 2-Oxopimelate; 2-Oxosuberate; 7-Oxoheptanoic acid; 7-Mercaptoheptanoic acid; 7-Mercaptoheptanoylthreonine; (-)-threo-Iso(homo)2-citrate; (R)-(Homo)3-citrate; (-)-threo-Iso(homo)3-citrate; 5-Methyl-H4SPT; Tetrahydrosarcinapterin; Coenzyme F420-3; Coenzyme F420-1; Coenzyme F420-0; 7,8-Didemethyl-8-hydroxy-5-deazariboflavin; (2S)-Lactyl-2-diphospho-5'-guanosine; (2S)-2-Phospholactate; cis-(Homo)2-aconitate; cis-(Homo)3-aconitate; gamma-Glutamyltyramine; (5-Formylfuran-3-yl)methyl phosphate; [5-(Aminomethyl)furan-3-yl]methyl phosphate; [5-(Aminomethyl)furan-3-yl]methyl diphosphate; (4-{4-[2-(gamma-L-Glutamylamino)ethyl]phenoxymethyl}furan-2-yl)methanamine; 5-Amino-5-(4-hydroxybenzyl)-6-(D-ribitylimino)-5,6-dihydrouracil; Dehydro coenzyme F420-0; Enolpyruvoyl-2-diphospho-5'-guanosine

[Modules complete in this genome]
  Acetyl-CoA pathway, CO2 => acetyl-CoA (M00422)

[Related pathways]
  Glycolysis / Gluconeogenesis; Pentose phosphate pathway; Glycine, serine and threonine metabolism; Lysine biosynthesis; Glyoxylate and dicarboxylate metabolism; Other carbon fixation pathways; Riboflavin metabolism; Folate biosynthesis; Nitrogen metabolism; Sulfur metabolism
